Transport [c, g] in Saccharomyces cerevisiae S288C
Subsystem of The Consensus Genome-Scale Metabolic Model of Yeast (hongzhonglu/digital_cell_course), a genome-scale metabolic model of Saccharomyces cerevisiae S288C. It holds 16 reactions and 4 genes.

1. GDP-mannose antiport (r_1165)
   GDP-alpha-D-mannose [cytoplasm] + GMP [Golgi] → GDP-alpha-D-mannose [Golgi] + GMP [cytoplasm]
   Genes: VRG4
   Evidence: PMID 9395539
   MetaNetX MNXR100090

2. GDP-alpha-D-mannose transport (r_1803)
   GDP-alpha-D-mannose [cytoplasm] ⇌ GDP-alpha-D-mannose [Golgi]
   Genes: VRG4
   MetaNetX MNXR131177

3. UDPgalactose transport (r_1271)
   UDP-D-galactose [cytoplasm] → UDP-D-galactose [Golgi]
   Genes: HUT1
   Evidence: PMID 11284009
   MetaNetX MNXR105061

4. GDP transport (r_1801)
   GDP [Golgi] ⇌ GDP [cytoplasm]
   MetaNetX MNXR100096

5. H+ diffusion (r_1826)
   H+ [cytoplasm] ⇌ H+ [Golgi]
   MetaNetX MNXR100765

6. water diffusion (r_2095)
   H2O [cytoplasm] ⇌ H2O [Golgi]
   MetaNetX MNXR98641

7. ceramide transport (r_4051)
   ceramide backbone [Golgi] → ceramide backbone [cytoplasm]
   Note: pseudo-reaction part of the SLIMEr formalism (PR #112); units in mg/gDWh

8. inositol phosphomannosylinositol phosphoceramide transport (r_4052)
   inositol phosphomannosylinositol phosphoceramide backbone [Golgi] → inositol phosphomannosylinositol phosphoceramide backbone [cytoplasm]
   Note: pseudo-reaction part of the SLIMEr formalism (PR #112); units in mg/gDWh

9. inositol-P-ceramide transport (r_4053)
   inositol-P-ceramide backbone [Golgi] → inositol-P-ceramide backbone [cytoplasm]
   Note: pseudo-reaction part of the SLIMEr formalism (PR #112); units in mg/gDWh

10. mannosylinositol phosphorylceramide transport (r_4054)
   mannosylinositol phosphorylceramide backbone [Golgi] → mannosylinositol phosphorylceramide backbone [cytoplasm]
   Note: pseudo-reaction part of the SLIMEr formalism (PR #112); units in mg/gDWh

11. Calcium-transporting ATPase 2 (EC 3.6.3.8) (Golgi Ca(2+)-ATPase) (r_4238)
   H2O [Golgi] + Ca(2+) [cytoplasm] + ATP [Golgi] → H+ [Golgi] + phosphate [Golgi] + Ca(2+) [Golgi] + ADP [Golgi]
   Genes: PMR1
   Note: added after new annotation (PR #142)

12. Copper-transporting ATPase (EC 3.6.3.54) (Cu(2+)-ATPase) (r_4334)
   ATP [cytoplasm] + H2O [cytoplasm] + Cu2(+) [cytoplasm] → ADP [cytoplasm] + H+ [cytoplasm] + phosphate [cytoplasm] + Cu2(+) [Golgi]
   Genes: CCC2
   Note: added after new annotation (PR #142)

13. phosphate transport (r_4607)
   phosphate [cytoplasm] ⇌ phosphate [Golgi]
   MetaNetX MNXR102871
   Note: added after Gapfilling (PR #185); rhea:32823; unknown transporter

14. UDP transport (r_4609)
   UDP [cytoplasm] ⇌ UDP [Golgi]
   MetaNetX MNXR105076
   Note: added after Gapfilling (PR #185); unknown transporter

15. UMP transport (r_4611)
   UMP [cytoplasm] ⇌ UMP [Golgi]
   MetaNetX MNXR105127
   Note: added after Gapfilling (PR #185); rhea:27926; unknown transporter

16. UDP-N-acetyl-alpha-D-glucosamine transport (r_4628)
   UDP-N-acetyl-alpha-D-glucosamine [cytoplasm] ⇌ UDP-N-acetyl-alpha-D-glucosamine [Golgi]
   MetaNetX MNXR105021
   Note: added after Gapfilling (PR #185); seed:rxn09342; unknown transporter

Genes: VRG4, HUT1, PMR1, CCC2